A KEGG organism pathway
Organism: Psittacula echo (Mauritius parakeet) (Eukaryotes > Animals > Birds > Psittaciformes)
Genes are placed on KEGG's reference pathway by orthology. The organism may not use every step.
Only part of this genome's gene assignments is listed here.

Reactions:
* Citrate => cis-Aconitate. Citrate <=> cis-Aconitate + H2O (R01325, EC 4.2.1.3). Catalysed by aconitate hydratase: ACO2 (308227988), ACO1 (308232153).
* cis-Aconitate => Isocitrate. Isocitrate <=> cis-Aconitate + H2O (R01900, EC 4.2.1.3). Catalysed by aconitate hydratase: ACO2, ACO1.
* Citrate <=> Isocitrate (R01324, EC 4.2.1.3). Catalysed by aconitate hydratase: ACO2, ACO1.
* 2-Oxoglutarate => Succinyl-CoA. 2-Oxoglutarate + CoA + NAD+ <=> Succinyl-CoA + CO2 + NADH + H+ (R08549, EC 1.2.1.105). Catalysed by dihydrolipoyl dehydrogenase: DLD (308231156).
* 2-Oxoadipate => Glutaryl-CoA. 2-Oxoadipate + CoA + NAD+ <=> Glutaryl-CoA + CO2 + NADH + H+ (R01933, EC 1.2.1.-). Catalysed by dihydrolipoyl dehydrogenase: DLD.
* Pyruvate => Acetyl-CoA. Pyruvate + CoA + NAD+ <=> Acetyl-CoA + CO2 + NADH + H+ (R00209, EC 1.2.1.104). Catalysed by dihydrolipoyl dehydrogenase: DLD.
* 3-Methyl-2-oxobutanoic acid => 2-Methylpropanoyl-CoA. 3-Methyl-2-oxobutanoic acid + CoA + NAD+ <=> 2-Methylpropanoyl-CoA + CO2 + NADH + H+ (R01210, EC 1.2.1.25). Catalysed by dihydrolipoyl dehydrogenase: DLD.
* (S)-3-Methyl-2-oxopentanoic acid => (S)-2-Methylbutanoyl-CoA. (S)-3-Methyl-2-oxopentanoic acid + CoA + NAD+ <=> (S)-2-Methylbutanoyl-CoA + CO2 + NADH + H+ (R03171, EC 1.2.1.25). Catalysed by dihydrolipoyl dehydrogenase: DLD.
* 4-Methyl-2-oxopentanoate => 3-Methylbutanoyl-CoA. 4-Methyl-2-oxopentanoate + CoA + NAD+ <=> 3-Methylbutanoyl-CoA + CO2 + NADH + H+ (R01651, EC 1.2.1.25). Catalysed by dihydrolipoyl dehydrogenase: DLD.

The pathway described above: 2-Oxocarboxylic acid metabolism - Psittacula echo (Mauritius parakeet)
KEGG pathway pech01210
Class: Pathway map
